Lactobacillus fructivorans KCTC 3543 (Tjmoutinho/Lactobacillus): Valine, leucine and isoleucine degradation
Organism: Fructilactobacillus fructivorans
4 reactions and 2 genes.
The model file names no subsystems; reactions are grouped by the subsystem or pathway that their identifiers have in BiGG, VMH, KEGG or MetaCyc, so a group may be only a fragment of its pathway.

1. (2S,3S)-3-hydroxy-2-methylbutanoyl-CoA:NAD+ oxidoreductase, EC 1.1.1.178, 1.1.1.35
   NAD + 2-methyl-3-hydroxy-butyryl-CoA <-> NADH + H+ + 2-Methylacetoacetyl-CoA  (cytosol)
   Genes: 941770_._3_._peg_._524 or 941770_._3_._peg_._524

2. acetyl-CoA:propanoyl-CoA 2-C-acetyltransferase, EC 2.3.1.16, 2.3.1.9
   Acetyl-CoA + Propionyl-CoA <-> CoA + 2-Methylacetoacetyl-CoA  (cytosol)
   Genes: 941770_._3_._peg_._631

3. L-Leucine:2-oxoglutarate aminotransferase, EC 2.6.1.42, 2.6.1.6, 2.6.1.67
   2-Oxoglutarate + L-Leucine -> L-Glutamate + 4MOP  (cytosol)

4. L-Isoleucine:2-oxoglutarate aminotransferase, EC 2.6.1.42
   2-Oxoglutarate + L-Isoleucine -> L-Glutamate + 3MOP  (cytosol)

Genes: 941770_._3_._peg_._524, 941770_._3_._peg_._631